One subsystem of EMBL GEMs Olsenella profusa F0195, a genome-scale metabolic model of Olsenella profusa F0195: 21 reactions and 9 genes.
The model file names no subsystems; reactions are grouped by the subsystem or pathway that their identifiers have in BiGG, VMH, KEGG or MetaCyc, so a group may be only a fragment of its pathway.

reaction | equation | compartment | EC | gene rule | PMID
Chloride transport out via proton antiport (2:1) (periplasm) | H+ [cytosol] + 2 Chloride [periplasm] → 2 Chloride [cytosol] + H+ [periplasm] | several | - | WP_040652298.1 | -
Potassium transport in via proton symport (periplasm) | H+ [periplasm] + Potassium [periplasm] → H+ [cytosol] + Potassium [cytosol] | several | - | WP_040650953.1 | -
Magnesium (Mg+2) ABC transporter (ubtake, periplasm) | ATP [cytosol] + H2O [cytosol] + Magnesium [periplasm] → ADP [cytosol] + H+ [cytosol] + Magnesium [cytosol] + Phosphate [cytosol] | several | 3.6.3.2 | WP_021726829.1 or WP_084620961.1 | -
Manganese (Mn+2) transport out via proton antiport (periplasm) | Mn2+ [cytosol] + H+ [periplasm] → H+ [cytosol] + Mn2+ [periplasm] | several | - | WP_040650985.1 | -
Ammonia reversible transport (periplasm) | Ammonium [periplasm] ⇌ Ammonium [cytosol] | several | - | none (spontaneous) | -
O2 transport via diffusion (periplasm) | O2 [periplasm] ⇌ O2 [cytosol] | several | - | none (spontaneous) | -
Phosphate reversible transport via symport (periplasm) | H+ [periplasm] + Phosphate [periplasm] ⇌ H+ [cytosol] + Phosphate [cytosol] | several | - | WP_021725795.1 | -
Cadmium (Cd+2) transport out via proton antiport (periplasm) | Cadmium [cytosol] + H+ [periplasm] → H+ [cytosol] + Cadmium [periplasm] | several | - | WP_040650985.1 | -
Cadmium (+2) transport in via permease (no H+) | Cadmium [periplasm] → Cadmium [cytosol] | several | - | - | -
Cobalt (Co+2) transport out via proton antiport (periplasm) | Co2+ [cytosol] + H+ [periplasm] → H+ [cytosol] + Co2+ [periplasm] | several | - | WP_040650985.1 | -
Cobalt transport in via permease (no H+) | Co2+ [periplasm] → Co2+ [cytosol] | several | - | - | -
Copper (Cu+2) ABC transporter (periplasm) | ATP [cytosol] + Cu2+ [cytosol] + H2O [cytosol] → ADP [cytosol] + H+ [cytosol] + Phosphate [cytosol] + Cu2+ [periplasm] | several | 3.6.3.4 | WP_021725454.1 | -
Copper transport in via permease (no H+) | Cu2+ [periplasm] → Cu2+ [cytosol] | several | - | - | -
Iron (II) transport via ABC system (periplasm) | ATP [cytosol] + H2O [cytosol] + Fe2+ [periplasm] → ADP [cytosol] + Fe2+ [cytosol] + H+ [cytosol] + Phosphate [cytosol] | several | - | WP_084620927.1 | -
Iron (Fe+2) transport out via proton antiport (periplasm) | Fe2+ [cytosol] + H+ [periplasm] → H+ [cytosol] + Fe2+ [periplasm] | several | - | WP_040650985.1 | -
Ferroxidase | 4 Fe2+ + 4 H+ + O2 → 4 Fe3+ + 2 H2O | periplasm | 1.16.3.1 | - | -
Nickle (Ni+2) transport out via proton antiport (periplasm) | Nickel [cytosol] + H+ [periplasm] → H+ [cytosol] + Nickel [periplasm] | several | - | WP_040650985.1 | -
Nickel transport via ABC system (uptake, periplasm) | ATP [cytosol] + H2O [cytosol] + Nickel [periplasm] → ADP [cytosol] + H+ [cytosol] + Nickel [cytosol] + Phosphate [cytosol] | several | 3.6.3.24 | WP_084620961.1 | -
Zinc (Zn+2) ABC transporter, efflux (periplasm) | ATP [cytosol] + H2O [cytosol] + Zinc [cytosol] → ADP [cytosol] + H+ [cytosol] + Phosphate [cytosol] + Zinc [periplasm] | several | 3.6.3.5 | WP_021726400.1 | -
Zinc transport in via permease (no H+) | Zinc [periplasm] → Zinc [cytosol] | several | - | - | -
Zinc (Zn+2) transport out via proton antiport (periplasm) | Zinc [cytosol] + H+ [periplasm] → H+ [cytosol] + Zinc [periplasm] | several | - | WP_040650985.1 | -

Subsystem: Inorganic Ion Transport and Metabolism